Phenylpropanoid biosynthesis in Anaerobutyricum hallii DSM 3353
Subsystem of Eubacterium_hallii_DSM_3353_SEED_model (Waschina/gapseqEval), a genome-scale metabolic model of Anaerobutyricum hallii DSM 3353. It holds 4 reactions and 1 gene.
The model file names no subsystems; reactions are grouped by the subsystem or pathway that their identifiers have in BiGG, VMH, KEGG or MetaCyc, so a group may be only a fragment of its pathway.

reaction | equation | compartment | EC | gene rule | PMID
sinapoyl aldehyde:NAD oxidoreductase | H2O + NAD + Sinapaldehyde <-> NADH + 2 H+ + Sinapate | cytosol_0 | 1.2.1.68 | fig|411469.11.peg.3244 | -
sinapoyl aldehyde:NADP oxidoreductase | H2O + NADP + Sinapaldehyde <-> NADPH + 2 H+ + Sinapate | cytosol_0 | 1.2.1.68 | fig|411469.11.peg.3244 | -
Coniferyl aldehyde:NAD oxidoreductase | H2O + NAD + Ferulaldehyde <-> NADH + 2 H+ + Ferulate | cytosol_0 | 1.2.1.68 | fig|411469.11.peg.3244 | -
Coniferyl aldehyde:NADP oxidoreductase | H2O + NADP + Ferulaldehyde <-> NADPH + 2 H+ + Ferulate | cytosol_0 | 1.2.1.68 | fig|411469.11.peg.3244 | -